Protein export - Cyanobacterium endosymbiont of Epithemia clementina
KEGG pathway ceec03060
Organism: Cyanobacterium endosymbiont of Epithemia clementina (Prokaryotes > Bacteria > Cyanobacteriota > unclassified Cyanobacteria)
Derived from the reference map by orthology, which does not show that the pathway is active here.
Only part of this genome's gene assignments is listed here.
Class: Genetic Information Processing > Folding, sorting and degradation

[Genes]
  ffs (P3F56_07955): signal recognition particle 4.5S RNA [K01983]
  secA (P3F56_00525): preprotein translocase subunit SecA [K03070; EC 7.4.2.8]
  secD (P3F56_08980): preprotein translocase subunit SecD [K03072]
  secE (P3F56_08730): preprotein translocase subunit SecE [K03073]
  secF (P3F56_08985): preprotein translocase subunit SecF [K03074]
  secG (P3F56_08130): preprotein translocase subunit SecG [K03075]
  secY (P3F56_02475): preprotein translocase subunit SecY [K03076]
  lepB (P3F56_03005): signal peptidase I [K03100; EC 3.4.21.89]
  lepB (P3F56_03840): signal peptidase I [K03100; EC 3.4.21.89]
  lspA (P3F56_05025): signal peptidase II [K03101; EC 3.4.23.36]
  ffh (P3F56_08825): signal recognition particle subunit SRP54 [K03106; EC 3.6.5.4]
  ftsY (P3F56_01490): fused signal recognition particle receptor [K03110]
  tatC (P3F56_04105): sec-independent protein translocase protein TatC [K03118]
  yidC (P3F56_06715): YidC/Oxa1 family membrane protein insertase [K03217]
